Glycerolipid metabolism - Streptococcus pneumoniae SPN034183 (serotype 3)
KEGG pathway spnu00561
Organism: Streptococcus pneumoniae SPN034183 (serotype 3) (Prokaryotes > Bacteria > Bacilli > Streptococcus)
The steps and any description are KEGG's general ones. This genome's genes are matched to them by orthology.
Class: Metabolism > Lipid metabolism

[Reactions]
1-Acyl-sn-glycerol 3-phosphate => Phosphatidate. Phosphatidate + CoA <=> 1-Acyl-sn-glycerol 3-phosphate + Acyl-CoA (R02241, EC 2.3.1.51). Catalysed by 1-acyl-sn-glycerol-3-phosphate acyltransferase: SPN034183_14240.
Glycerol => sn-Glycerol 3-phosphate. ATP + Glycerol <=> ADP + sn-Glycerol 3-phosphate (R00847, EC 2.7.1.30). Catalysed by glycerol kinase: glpK (SPN034183_19320).
Acyl phosphate + sn-Glycerol 3-phosphate => 1-Acyl-sn-glycerol 3-phosphate. Acyl phosphate + sn-Glycerol 3-phosphate <=> 1-Acyl-sn-glycerol 3-phosphate + Orthophosphate (R12241, EC 2.3.1.275). Catalysed by acyl phosphate:glycerol-3-phosphate acyltransferase: SPN034183_07640.
Digalactosyl-diacylglycerol => 1,2-Diacyl-3-beta-D-galactosyl-sn-glycerol. Digalactosyl-diacylglycerol + H2O <=> 1,2-Diacyl-3-beta-D-galactosyl-sn-glycerol + D-Galactose (R04470, EC 3.2.1.22). Catalysed by alpha-galactosidase: aga (SPN034183_16720), SPN034183_19090.
1,2-Diacyl-sn-glycerol => 1,2-Diacyl-3-alpha-D-glucosyl-sn-glycerol. UDP-glucose + 1,2-Diacyl-sn-glycerol <=> UDP + 1,2-Diacyl-3-alpha-D-glucosyl-sn-glycerol (R10850, EC 2.4.1.337). Catalysed by 1,2-diacylglycerol 3-alpha-glucosyltransferase: SPN034183_09870.
Glycerol <=> Glycerone. Glycerol + NAD+ <=> Glycerone + NADH + H+ (R01034, EC 1.1.1.6). Catalysed by glycerol dehydrogenase: gldA (SPN034183_02810).
Glycerone => Glycerone phosphate. Phosphoenolpyruvate + Glycerone <=> Pyruvate + Glycerone phosphate (R01012, EC 2.7.1.121). Catalysed by phosphoenolpyruvate---glycerone phosphotransferase subunit DhaM: SPN034183_10550.
Acyl-[acyl-carrier protein] => Acyl phosphate. Acyl-[acyl-carrier protein] + Orthophosphate <=> Acyl phosphate + Acyl-carrier protein (R12240, EC 2.3.1.274). Catalysed by phosphate acyltransferase: plsX (SPN034183_00820).
